One subsystem of rc_C_griseus (natJimenez/eukaryo_methods), a genome-scale metabolic model of an organism or community that the file does not name: 32 reactions and 61 genes.
The model file names no subsystems; reactions are grouped by the subsystem or pathway that their identifiers have in BiGG, VMH, KEGG or MetaCyc, so a group may be only a fragment of its pathway.

reaction | equation | compartment | EC | gene rule | PMID
phosphatidylinositol-5-phosphate 4-kinase | 1-PHOSPHATIDYL-1D-MYO-INOSITOL-5-PHOSPHA + ATP → ADP + PHOSPHATIDYL-MYO-INOSITOL-45-BISPHOSPHA + H+ | system | 2.7.1.149 | EGW02281.1 or EGW05133.1 or EGW05279.1 | -
1-phosphatidylinositol-4,5-bisphosphate phosphodiesterase;phosphatidylinositol 4,5-bisphosphate lipase C;phospholipase C | PHOSPHATIDYL-MYO-INOSITOL-45-BISPHOSPHA + H2O → DIACYLGLYCEROL + D-myo-inositol (1,4,5)-trisphosphate + H+ | system | 3.1.4.11 | - | -
Ins(1,4,5)P3 5-phosphatase;inositol-1,4,5-trisphosphate 5-phosphatase;inositol 1,4,5-trisphosphate 5-phosphatase;D-myo-inositol (1,4,5)-trisphosphate 5-phosphatase;inositol-(1,4,5)-trisphosphate 5-phosphatase | D-myo-inositol (1,4,5)-trisphosphate + H2O → D-myo-inositol (1,4)-bisphosphate + phosphate | system | 3.1.3.56 | EGV91822.1 or EGV96728.1 or EGW00534.1 or EGW01470.1 or EGW03605.1 or EGW07117.1 or EGW07752.1 | -
inositol 1,4-bisphosphate 1-phosphatase | D-myo-inositol (1,4)-bisphosphate + H2O → 1D-myo-inositol 4-monophosphate + phosphate | system | 3.1.3.57 | EGW13919.1 | -
inositol-4-phosphate monophosphatase;myo-inositol-4-phosphate monophosphatase | 1D-myo-inositol 4-monophosphate + H2O → myo-inositol + phosphate | system | 3.1.3.25 | EGV92069.1 or EGV92540.1 or EGV95817.1 or EGW00716.1 | -
CDP-diacylglycerol:myo-inositol phosphatidyltransferase;phosphatidylinositol synthase | CDPDIACYLGLYCEROL + myo-inositol → CMP + L-1-phosphatidyl-inositols + H+ | system | 2.7.8.11 | EGW09879.1 | -
phosphatidylinositol 3-kinase | ATP + L-1-phosphatidyl-inositols → ADP + CPD-177 + H+ | system | 2.7.1.137 | EGW01396.1 or EGW05662.1 or EGW05663.1 | -
phosphatidylinositol-3-phosphate 5-kinase;phoshatidylinositol-3-phosphate 5-kinase | ATP + CPD-177 → 1-PHOSPHATIDYL-1D-MYO-INOSITOL-35-BISPH + ADP + H+ | system | 2.7.1.150 | EGW13533.1 or EGW13534.1 or EGW13535.1 | -
phosphatidylinositol-3-phosphate 3-phosphatase;phosphatidylinositol 3-phosphate 3-phosphatase;1-phosphatidyl-1D-myo-inositol 3-phosphate phosphatase | CPD-177 + H2O → L-1-phosphatidyl-inositols + phosphate | system | 3.1.3.64 | - | -
phosphatidylinositol 4-kinase;phosphatidylinositol 4 kinase | ATP + L-1-phosphatidyl-inositols → ADP + CPD-1108 + H+ | system | 2.7.1.67 | EGV94837.1 or EGV99292.1 or EGW09589.1 or EGW12600.1 | -
phosphatidylinositol-4,5-bisphosphate 3-kinase;phosphatidylinositol-4-phosphate 3-kinase | ATP + CPD-1108 → 1-PHOSPHATIDYL-1D-MYO-INOSITOL-34-BISPH + ADP + H+ | system | 2.7.1.154 | EGV92624.1 or EGW02234.1 or EGW12316.1 | -
phosphatidylinositol-3,4-bisphosphate 4-phosphatase | 1-PHOSPHATIDYL-1D-MYO-INOSITOL-34-BISPH + H2O → CPD-177 + phosphate | system | 3.1.3.66 | EGV92327.1 or EGV97660.1 or EGW06443.1 | -
phosphatidylinositol 4 phosphate 5 kinase;phosphatidylinositol-4-phosphate 5-kinase | ATP + CPD-1108 → ADP + PHOSPHATIDYL-MYO-INOSITOL-45-BISPHOSPHA + H+ | system | 2.7.1.68 | EGV94833.1 or EGW03126.1 | -
phosphatidylinositol-4,5-bisphosphate 5-phosphatase;phosphatidylinositol 4,5-bisphosphate 5-phosphatase;PI(4,5)P2phosphoinositide 5-phosphatase | PHOSPHATIDYL-MYO-INOSITOL-45-BISPHOSPHA + H2O → CPD-1108 + phosphate | system | 3.1.3.36 | EGV91822.1 or EGV96728.1 or EGV98235.1 or EGW00534.1 or EGW01470.1 or EGW03605.1 or EGW07117.1 or EGW12776.1 | -
phosphatidylinositol-4,5-bisphosphate 3-kinase | ATP + PHOSPHATIDYL-MYO-INOSITOL-45-BISPHOSPHA → ADP + PHOSPHATIDYLINOSITOL-345-TRIPHOSPHATE + H+ | system | 2.7.1.153 | EGV93855.1 or EGV94582.1 or EGV96599.1 or EGV97453.1 or EGV98740.1 or EGV98741.1 or EGW03078.1 or EGW04271.1 or EGW10761.1 | -
PI(3,4,5)P3 5-phosphatase;phosphatidylinositol-3,4,5-trisphosphate 5-phosphatase;phosphatidylinositol 3,4,5-trisphosphate 5-phosphatase | PHOSPHATIDYLINOSITOL-345-TRIPHOSPHATE + H2O → 1-PHOSPHATIDYL-1D-MYO-INOSITOL-34-BISPH + phosphate | system | 3.1.3.86 | EGV91822.1 or EGV96728.1 or EGV98235.1 or EGW00534.1 or EGW01470.1 or EGW03605.1 or EGW12776.1 or EGW13220.1 or EGW14089.1 | 8643691, 8654924
phosphatidylinositol-3,4,5-trisphosphate 3-phosphatase | PHOSPHATIDYLINOSITOL-345-TRIPHOSPHATE + H2O → PHOSPHATIDYL-MYO-INOSITOL-45-BISPHOSPHA + phosphate | system | 3.1.3.67 | EGW04890.1 or EGW07984.1 or EGW09894.1 | -
inositol-1,4,5-trisphosphate 3-kinase;1-D-myo-inositol-1,4,5-trisphosphate 3-kinase;inositol 1,4,5-trisphosphate 3-kinase;1-D-myo-inositol-trisphosphate 3-kinase | ATP + D-myo-inositol (1,4,5)-trisphosphate → ADP + D-myo-inositol (1,3,4,5)-tetrakisphosphate + H+ | system | 2.7.1.127 | EGV92249.1 or EGV97261.1 or EGW06414.1 or EGW11184.1 | -
inositol-1,3,4,5-tetrakisphosphate 3-phosphatase | D-myo-inositol (1,3,4,5)-tetrakisphosphate + H2O → D-myo-inositol (1,4,5)-trisphosphate + phosphate | system | 3.1.3.62 | EGW01190.1 or EGW04890.1 or EGW07984.1 or EGW09894.1 | -
myo-inositol-1,4,5-trisphosphate 6-kinase | ATP + D-myo-inositol (1,4,5)-trisphosphate → ADP + D-myo-inositol (1,4,5,6)-tetrakisphosphate + H+ | system | 2.7.1.151 | EGV92249.1 | -
myo-inositol-1,4,5,6-tetrakrisphosphate 3-kinase;myo-inositol (1,4,5,6)-tetrakisphosphate 3-phosphatase;myo-inositol-1,4,5,6-tetratrisphosphate 3-kinase;inositol-1,4,5,6-tetrakisphosphate 3-kinase | ATP + D-myo-inositol (1,4,5,6)-tetrakisphosphate → ADP + D-myo-inositol 1,3,4,5,6-pentakisphosphate + H+ | system | 2.7.1.151 | EGV92249.1 | -
inositol-1,3,4,5,6-pentakisphosphate 2-kinase;D-myo-inositol (1,3,4,5,6)-pentakisphosphate 2-kinase;Ins(1,3,4,5,6)P5 2-kinase | ATP + D-myo-inositol 1,3,4,5,6-pentakisphosphate → ADP + phytate + H+ | system | 2.7.1.158 | EGV99805.1 | -
D-myo-inositol (1,3,4,5)-tetrakisphosphate 5-phosphatase;inositol-1,3,4,5tetrakisphosphate 5-phosphatase;inositol-1,3,4,5-tetrakisphosphate 5-phosphatase | D-myo-inositol (1,3,4,5)-tetrakisphosphate + H2O → D-myo-inositol (1,3,4)-trisphosphate + phosphate | system | 3.1.3.56 | EGV91822.1 or EGV96728.1 or EGW00534.1 or EGW01470.1 or EGW03605.1 or EGW07117.1 or EGW07752.1 or EGW13220.1 or EGW14089.1 | -
inositol 1,3,4-trisphosphate 1-phosphatase | D-myo-inositol (1,3,4)-trisphosphate + H2O → D-myo-inositol (3,4)-bisphosphate + phosphate | system | 3.1.3.57 | EGW13919.1 | -
inositol-3,4-bisphosphate 4-phosphatase | D-myo-inositol (3,4)-bisphosphate + H2O → 1D-myo-inositol 3-monophosphate + phosphate | system | 3.1.3.66 | EGV92327.1 or EGV97660.1 or EGW06443.1 | 7608176
inositol 1,3,4-triphosphate 6 kinase;Ins(1,3,4)P3 6-kinase | ATP + D-myo-inositol (1,3,4)-trisphosphate → ADP + D-myo-inositol (1,3,4,6)-tetrakisphosphate + H+ | system | 2.7.1.159 | EGW13393.1 | -
inositol 1,3,4,6-tetrakisphosphate 5-kinase;inositol-1,3,4,6-tetrakis phosphate 5-kinase;myo-inositol-1,3,4,6-tetrakisphosphate 5-kinase;myo-inositol-1,3,4,-tetrakisphosphate 5-kinase | ATP + D-myo-inositol (1,3,4,6)-tetrakisphosphate → ADP + D-myo-inositol 1,3,4,5,6-pentakisphosphate + H+ | system | 2.7.1.140 | EGV92249.1 | -
Ins(1,3,4)P3 5-kinase;inositol 1,3,4-triphosphate 5 kinase;myo-inositol polyphosphate kinase | ATP + D-myo-inositol (1,3,4)-trisphosphate → ADP + D-myo-inositol (1,3,4,5)-tetrakisphosphate + H+ | system | 2.7.1.159 | EGW13393.1 | -
inositol-tetrakisphosphate 1-kinase;myo-inositol polyphosphate kinase | ATP + D-myo-inositol (3,4,5,6)-tetrakisphosphate → ADP + D-myo-inositol 1,3,4,5,6-pentakisphosphate + H+ | system | 2.7.1.134 | EGW13393.1 | -
D-myo-Inositol-1,3-bisphosphate 3-phosphohydrolase | D-myo-inositol (1,3)-bisphosphate + H2O ⇌ phosphoric acid + 1D-myo-inositol 1-monophosphate | system | 3.1.3.64 | EGW00889.1 or EGW06630.1 or EGW12792.1 or EGW10586.1 | -
inositol-1(or 4)-monophosphatase;myo-inositol-1-phosphate monophosphatase;myo-inositol 1-phosphate monophosphatase;inositol-phosphate phosphatase | 1D-myo-inositol 1-monophosphate + H2O → myo-inositol + phosphate | system | 3.1.3.25 | EGV92069.1 or EGV92540.1 or EGV95817.1 or EGW00716.1 | -
1-Phosphatidyl-D-myo-inositol inositolphosphohydrolase | 1-Phosphatidyl-D-myo-inositol + H2O ⇌ 1,2-Diacyl-sn-glycerol + 1D-myo-inositol 1-monophosphate | system | 3.1.4.3, 3.1.4.11, 4.6.1.13 | - | -

Subsystem: Inositol phosphate metabolism